2011007.0 (lanl/friendlyNets), a genome-scale metabolic model of Bacillus sp. FJAT-45037: subsystems with one or two reactions
The model file names no subsystems; reactions are grouped by the subsystem or pathway that their identifiers have in BiGG, VMH, KEGG or MetaCyc, so a group may be only a fragment of its pathway.

- NADP + (S)-3-Hydroxybutyryl-CoA ⇌ NADPH + Acetoacetyl-CoA + H+ in the cytosol. (S)-3-Hydroxybutanoyl-CoA:NADP+ oxidoreductase (EC 1.1.1.157), encoded by WP_100374212.1 or WP_100372372.1.
Subsystem: Benzoate degradation

- S-Ribosylhomocysteine → Homocysteine + 4-5-dihydroxy-2-3-pentanedione in the cytosol. S-ribosylhomocysteine lyase (EC 4.4.1.21), encoded by WP_100373884.1.
Subsystem: S-adenosyl-L-methionine cycle I

- Glycerol-3-phosphate + Ubiquinone-8 → Glycerone-phosphate + Ubiquinol-8 in the cytosol. sn-glycerol 3-phosphate:ubiquinone-8 oxidoreductase (EC 1.1.5.3, 1.1.99.5), encoded by WP_100373975.1 or WP_100371876.1.
- Glycerol-3-phosphate + 2-Demethylmenaquinone 8 → Glycerone-phosphate + 2-Demethylmenaquinol 8 in the cytosol. anaerobic glycerol-3-phosphate dehydrogenase (EC 1.1.5.3, 1.1.99.5), encoded by WP_100373975.1 or WP_100371876.1.
Subsystem: glycerol-3-phosphate to cytochrome bo oxidase electron transfer

- H2O + PPi → 2 Phosphate + H+ in the cytosol. diphosphate phosphohydrolase (EC 3.6.1.1), encoded by WP_100372187.1 or WP_100374006.1.
Subsystem: (aminomethyl)phosphonate degradation

- ATP + Acetate ⇌ Acetylphosphate + ADP in the cytosol. ATP:acetate phosphotransferase (EC 2.7.2.1, 2.7.2.15), encoded by WP_100373766.1.
- Phosphate + Acetyl-CoA ⇌ CoA + Acetylphosphate in the cytosol. acetyl-CoA:phosphate acetyltransferase (EC 2.3.1.8), encoded by WP_100374236.1.
Subsystem: Taurine and hypotaurine metabolism

- L-3-Cyanoalanine + L-Glutamate ⇌ gamma-Glutamyl-beta-cyanoalanine + H2O in the cytosol. (5-Glutamyl)-peptide:amino-acid 5-glutamyltransferase (EC 2.3.2.2), encoded by WP_100371768.1.
Subsystem: Cyanoamino acid metabolism

- Estrone 3-sulfate + H2O ⇌ Sulfate + Estrone + H+ in the cytosol. Estrone 3-sulfate sulfohydrolase (EC 3.1.6.1, 3.1.6.2), encoded by WP_269799243.1.
Subsystem: Steroid hormone biosynthesis

- L-Aspartate4-semialdehyde + Pyruvate → Dihydrodipicolinate + 2 H2O + H+ in the cytosol. L-Aspartate-4-semialdehyde hydro-lyase (adding pyruvate and cyclizing) (EC 4.2.1.52), encoded by WP_100374615.1 or WP_100373152.1.
Subsystem: L-lysine biosynthesis I

- FMN + NADH + 2 H+ → FMNH2 + NAD in the cytosol. FMNH2:NAD+ oxidoreductase (EC 1.5.1.-, 1.5.1.29, 1.5.1.39), encoded by WP_100373572.1.
Subsystem: Butirosin and neomycin biosynthesis

- Benzamide + H2O → Benzoate + NH3 in the cytosol. Acylamide aminohydrolase (EC 3.5.1.4), encoded by WP_100374508.1.
Subsystem: Aminobenzoate degradation

- Acrylyl-CoA + NADPH ⇌ NADP + Propionyl-CoA in the cytosol. propanoyl-CoA:NADP+ 2-oxidoreductase (EC 1.3.1.-, 1.3.1.84), encoded by WP_100372889.1.
- Fumarate + FADH2 → FAD + Succinate + H+ in the cytosol. Succinate:(acceptor) oxidoreductase (EC 1.3.99.1), encoded by WP_100373694.1.
Subsystem: Carbon fixation pathways in prokaryotes

- Lipoate + ATP → Lipoyl-AMP + PPi in the cytosol. ATP:lipoate adenylyltransferase (EC 2.7.7.63), encoded by WP_100374581.1.
- (R)-Lipoic acid + ATP → PPi + Lipoyl-AMP in the cytosol. ATP:lipoate adenylyltransferase (EC 2.7.7.63), encoded by WP_100374581.1.
Subsystem: Lipoic acid metabolism

- HCN + H2S2O3 ⇌ Thiocyanate + H+ + Sulfite in the cytosol. thiosulfate:cyanide sulfurtranserase (EC 2.8.1.1), encoded by WP_100372751.1 or WP_100371634.1.
- 3-phosphoadenylylsulfate + trdrd → Adenosine 3-5-bisphosphate + H+ + Sulfite + trdox in the cytosol. adenosine 3',5'-bisphosphate,sulfite:oxidized-thioredoxin oxidoreductase (3'-phosphoadenosine-5'-phosphosulfate -forming) (EC 1.8.4.8), encoded by WP_100372521.1 or WP_100372759.1 or WP_100373697.1 or WP_100372038.1.
Subsystem: Sulfur metabolism

- O2 + H2O2 → 2 O2- + 2 H+ in the cytosol. Superoxide:superoxide oxidoreductase (EC 1.15.1.1), encoded by WP_100372434.1 or WP_100372618.1.
Subsystem: superoxide radicals degradation

- L-Malate + Ubiquinone-8 → Oxaloacetate + Ubiquinol-8 in the cytosol. FAD-dependent malate dehydrogenase (EC 1.1.5.4, 1.1.99.16), encoded by WP_100374296.1.
Subsystem: TCA cycle VII (acetate-producers)

- Butyryl-CoA + Acetate ⇌ Butyrate + Acetyl-CoA in the cytosol. Butanoyl-CoA:acetate CoA-transferase (EC 2.8.3.8), encoded by WP_100372864.1 or WP_100372863.1.
- ATP + CoA + Acetoacetate → PPi + AMP + H+ + Acetoacetyl-CoA in the cytosol. Acetoacetate:CoA ligase (AMP-forming) (EC 6.2.1.16), encoded by (WP_100371933.1 or WP_100372369.1 or WP_100373702.1 or WP_100371886.1 or WP_198507829.1 or WP_100373703.1) and (WP_100371886.1 or WP_100371892.1).
Subsystem: Butanoate metabolism

- H+ + H2CO3 ⇌ H2O + CO2 in the cytosol. carbonate hydro-lyase (carbon-dioxide-forming) (EC 4.2.1.1), encoded by WP_100373832.1 or WP_100372274.1.
- Carbamate + 2 H+ → CO2 + NH3 in the cytosol. carbamate hydro-lyase (EC 3.5.1.110, 4.2.1.104), no gene assigned.
Subsystem: Nitrogen metabolism

- tRNA(Pro) + ATP + L-Proline → L-Prolyl-tRNA(Pro) + PPi + AMP + 2 H+ in the cytosol. L-Proline:tRNA(Pro) ligase (AMP-forming) (EC 6.1.1.15), encoded by WP_100373171.1.
Subsystem: Aminoacyl-tRNA biosynthesis

- Isopentenyldiphosphate + Farnesyldiphosphate → trans,trans,cis-Geranylgeranyl diphosphate + PPi + H+ in the cytosol. Farnesyl diphosphate:Isopentenyl diphosphate farnesyl cistransferase (EC 2.5.1.-), encoded by WP_100373175.1.
Subsystem: rubber biosynthesis

- Glycerone + Phosphoenolpyruvate ⇌ Pyruvate + Glycerone-phosphate in the cytosol. Phosphoenolpyruvate:glycerone phosphotransferase (EC 2.7.1.121), encoded by WP_100373688.1.
Subsystem: glycerol degradation V

- 6-Phospho-D-gluconate + NAD → NADH + CO2 + D-Ribulose5-phosphate in the cytosol. rxn11040 (EC 1.1.1.343, 1.1.1.44), encoded by WP_100374493.1.
Subsystem: heterolactic fermentation

- ADP [cytosol] + Phosphate [cytosol] + 4 H+ [extracellular space] ⇌ H2O [cytosol] + ATP [cytosol] + 3 H+ [cytosol]. F(1)-ATPase (EC 3.6.3.14, 7.1.2.2), encoded by WP_100374709.1 or WP_100374180.1 or WP_100374179.1 or (WP_100374178.1 and WP_100374175.1 and WP_157796567.1 and WP_100374176.1 and WP_100374174.1 and WP_100374177.1).
- ADP [cytosol] + Phosphate [cytosol] + 4 H+ [extracellular space] → H2O [cytosol] + ATP [cytosol] + 3 H+ [cytosol]. coupling factors (F0, F1 and CF1) (EC 3.6.3.14, 7.1.2.2), no gene assigned.
Subsystem: ATP biosynthesis

- 3-Hydroxy-3-(4-methylpent-3-en-1-yl)glutaryl-CoA ⇌ 7-Methyl-3-oxo-6-octenoyl-CoA + Acetate in the cytosol. 3-hydroxy-3-(4-methylpent-3-en-1-yl)glutaryl-CoA acetate-lyase (7-methyl-3-oxooct-6-enoyl-CoA-forming) (EC 4.1.3.26, 4.1.3.4), encoded by WP_100371889.1.
Subsystem: Geraniol degradation

- H+ + Fumarate + Acetoacetate ⇌ Fumarylacetoacetate + H2O in the cytosol. 4-fumarylacetoacetate fumarylhydrolase (EC 3.7.1.2), encoded by WP_100371859.1.
Subsystem: Tyrosine metabolism

- NADH + H+ + Ubiquinone-8 → NAD + Ubiquinol-8 in the cytosol. dihydronicotinamide adenine dinucleotide-coenzyme Q reductase (EC 1.6.5.2, 1.6.5.3, 1.6.5.9), encoded by WP_100373910.1 or WP_100373904.1 or WP_100374196.1 or WP_100374591.1.
- Succinate + Ubiquinone-8 ⇌ Fumarate + Ubiquinol-8 in the cytosol. fumarate reductase complex (i.e. FRD, involved in anaerobic respiration, repressed in aerobic respiration) (EC 1.3.5.1, 1.3.99.1), encoded by WP_100373692.1 or WP_100373693.1 or WP_100373694.1.
Subsystem: aerobic respiration I (cytochrome c)

- Geranylgeranyl diphosphate + Isopentenyldiphosphate → pendp + PPi + H+ in the cytosol. geranylgeranyl-diphosphate:isopentenyl-diphosphate transtransferase (EC 2.5.1.81), encoded by WP_100372700.1 or WP_100372695.1.
Subsystem: ophiobolin F biosynthesis

- UDP-N-acetylglucosamine + Undecaprenylphosphate ⇌ Undecaprenyl diphospho N-acetyl-glucosamine + UMP in the cytosol. UDP-N-acetyl-D-glucosamine:undecaprenyl-phosphate N-acetyl-D-glucosamine phosphotransferase (EC 2.7.8.33), encoded by WP_100374081.1.
Subsystem: enterobacterial common antigen biosynthesis

- Selenide + H2O + ATP → Selenophosphate + Phosphate + AMP + 2 H+ in the cytosol. ATP:selenide, water phosphotransferase (EC 2.7.9.3), encoded by WP_100373001.1.
Subsystem: Selenocompound metabolism

- ATP + CoA + ocdca → strcoa + PPi + AMP + H+ in the cytosol. acyl-coenzyme A ligase (EC 6.2.1.3), encoded by WP_100371933.1 or WP_100372369.1 or WP_100373702.1 or WP_100371886.1 or WP_198507829.1 or WP_100373703.1.
- ATP + CoA + Myristic acid → PPi + AMP + H+ + Myristoyl-CoA in the cytosol. acyl-coenzyme A ligase (EC 6.2.1.3), encoded by WP_100371933.1 or WP_100372369.1 or WP_100373702.1 or WP_100371886.1 or WP_198507829.1 or WP_100373703.1.
Subsystem: long-chain fatty acid activation

- HMG-CoA ⇌ Acetyl-CoA + Acetoacetate in the cytosol. (S)-3-hydroxy-3-methylglutaryl-CoA acetoacetate-lyase (acetyl-CoA-forming) (EC 4.1.3.4), encoded by WP_100371889.1.
Subsystem: Synthesis and degradation of ketone bodies

- Acrylamide + H2O → Acrylate + NH3 in the cytosol. AMID5 (EC 3.5.1.4), encoded by WP_100374508.1.
Subsystem: Styrene degradation

- UDP-N-acetylglucosamine + H+ + HMA → UDP-3-O-(beta-hydroxymyristoyl)-N-acetylglucosamine + ACP in the cytosol. (R)-3-Hydroxytetradecanoly-[acyl-carrier-protein]:UDP-N-acetyl-glucosamine 3-O-(3-hydroxytetradecanoyl)transferase (EC 2.3.1.129), encoded by WP_100374824.1 or WP_100373237.1.
Subsystem: Lipopolysaccharide biosynthesis

- Decanoate + ATP + ACP → PPi + AMP + H+ + Decanoyl-ACP in the cytosol. acyl-[acyl-carrier-protein] synthetase  (n-C10:0) (EC 6.2.1.20), encoded by WP_100374824.1 or WP_100373237.1.
Subsystem: 9-decynoate biosynthesis

- ATP + Sedoheptulose7-phosphate → ADP + H+ + Sedoheptulose 1,7-bisphosphate in the cytosol. ATP:Sedoheptulose 7-phosphate 1-phosphotransferase (EC 2.7.1.11), encoded by WP_100373741.1.
Subsystem: sedoheptulose bisphosphate bypass

- (2R,5Z)-4-methyl-5-[2-(phosphonatooxy)ethylidene]-2,5-dihydro-1,3-thiazole-2-carboxylate + 2 H+ + 4-Amino-2-methyl-5-diphosphomethylpyrimidine → CO2 + PPi + Thiamine phosphate in the cytosol. thiamin phosphate synthase (EC 2.5.1.3), encoded by WP_100374596.1.
Subsystem: thiamine diphosphate biosynthesis I (E. coli)

- Carboxyadenylated-MPT-synthases + PPi → MPT-Synthases + ATP in the cytosol. adenylyltransferase and sulfurtransferase MOCS3 (EC 2.7.7.80), encoded by WP_100372446.1.
Subsystem: molybdenum cofactor biosynthesis

- 2-Methyl-4-amino-5-(formylaminomethyl)pyrimidine + H2O ⇌ Formate + H+ + (4-amino-2-methylpyrimidin-5-yl)methanaminium in the cytosol. formylaminopyrimidine deformylase (EC 3.5.1.-), encoded by WP_100372195.1.
- (4-amino-2-methylpyrimidin-5-yl)methanaminium + H2O + H+ ⇌ NH3 + Toxopyrimidine in the cytosol. 4-amino-5-aminomethyl-2-methylpyrimidine aminohydrolase (EC 3.5.99.2), encoded by WP_100372194.1.
Subsystem: base-degraded thiamine salvage

- Adenylated-ThiS-Proteins + PPi → ATP + C-terminal Gly-Gly residue in the cytosol. ATP:[ThiS] adenylyltransferase (EC 2.7.7.73, 2.7.7.M15), encoded by WP_100374748.1.
- C-terminal Gly-Gly residue + 2 H2O + H+ + (2R,5Z)-4-methyl-5-[2-(phosphonatooxy)ethylidene]-2,5-dihydro-1,3-thiazole-2-carboxylate → C-terminal Gly-NH-CH(2)-C(O)SH residue + 1-deoxy-D-xylulose5-phosphate + Iminoglycine in the cytosol. thiazole synthase (EC 2.8.1.10), encoded by WP_100372459.1.
Subsystem: thiazole biosynthesis II (aerobic bacteria)

- DMAP + FMNH2 ⇌ 3,3,4,5-tetramethyl-7-[(2S,3S,4R)-2,3,4-trihydroxy-5-(phosphonatooxy)pentyl]-2,3-dihydro-1H,7H-naphtho[1,8-fg]pteridine-9,11(8H,10H)-dione + Phosphate in the cytosol. rxn46694_c0 (EC 2.5.1.129), encoded by WP_100372698.1.
Subsystem: prenylated FMNH2 biosynthesis

- NAD + CoA + Pyruvate → NADH + CO2 + Acetyl-CoA in the cytosol. pyruvate:NAD+ 2-oxidoreductase (CoA-acetylating) (EC 1.2.1.-, 1.2.1.M10, 1.2.4.1), encoded by WP_100373363.1 or WP_100373362.1 or WP_100373361.1 or WP_100373364.1.
Subsystem: pyruvate fermentation to acetate and lactate I

- H2O + H+ + 5-Methylthioadenosine → 5'-Deoxy-5'-methylthioinosine + NH3 in the cytosol. S-methyl-5'-thioadenosine amidohydrolase (EC 3.5.4.31), encoded by WP_100372737.1 or WP_100372737.1.
Subsystem: S-methyl-5'-thioadenosine degradation III

- Arsenite [cytosol] + H+ [extracellular space] ⇌ Arsenite [extracellular space] + H+ [cytosol]. arsenite:proton antiport, encoded by WP_100373616.1.
Subsystem: arsenic detoxification (yeast)

- FAD + 4,4'-Diaponeurosporene ⇌ (4E,6E,8E,10E,12E,14E,16E,18E,20E)-2,6,10,15,19,23-hexamethyltetracosa-2,4,6,8,10,12,14,16,18,20,22-undecaene + FADH2 in the cytosol. 4,4'-diapophytoene:FAD oxidoreductase (EC 1.3.8.2), encoded by WP_232718569.1 or WP_100372549.1.
Subsystem: Carotenoid biosynthesis

- Oxidized-flavodoxins + H2O + 1-Hydroxy-2-methyl-2-butenyl 4-diphosphate ⇌ Reduced-flavodoxins + 2 H+ + 2-C-methyl-D-erythritol2-4-cyclodiphosphate in the cytosol. rxn43581_c0 (EC 1.17.7.3), encoded by WP_100372427.1.
Subsystem: methylerythritol phosphate pathway I

- 1,4-Dihydroxy-6-naphthoate + UNKNOWN → Cyclic de-hypoxanthine futalosine in the cytosol. RXN-10622, encoded by WP_100371636.1.
Subsystem: superpathway of menaquinol-8 biosynthesis II

- NADPH + O2 + Ornithine ⇌ (2S)-2-azaniumyl-5-(hydroxyamino)pentanoate + H2O + NADP in the cytosol. rxn42682_c0 (EC 1.14.13.195), encoded by WP_100371764.1.
Subsystem: pyoverdine I biosynthesis

- Phosphate + Maltotetraose → Glucose-1-phosphate + Amylotriose in the cytosol. maltodextrin phosphorylase (EC 2.4.1.1), encoded by WP_100371869.1.
Subsystem: glycogen degradation I

- H2O2 + 2-Oxo-6-aminocaproate → 5-Aminopentanoate + H2O + CO2 in the cytosol. RXN-8243, no gene assigned.
Subsystem: L-lysine degradation VII

- UDP-N-acetyl-D-mannosamine + Undecaprenyl diphospho N-acetyl-glucosamine → N-Acetyl-beta-D-mannosaminyl-1,4-N-acetyl-D- glucosaminyldiphosphoundecaprenol + UDP in the cytosol. UDP-N-acetyl-D-mannosamine:N-acetyl-beta-D-glucosaminyldiphosphoundecaprenol beta-1,4-N-acetylmannosaminyltransferase (EC 2.4.1.187), no gene assigned.
Subsystem: poly(ribitol phosphate) wall teichoic acid biosynthesis I (B. subtilis)

- Pyruvate + L-Histidine → L-Alanine in the cytosol. rxn45106_c0 (EC 2.6.1.58), no gene assigned.
Subsystem: L-histidine degradation V